# Acarbose and validamycin biosynthesis - Rhodococcus sp. JVH1
KEGG pathway rhoj00525
Organism: Rhodococcus sp. JVH1 (Prokaryotes > Bacteria > Actinomycetota > Rhodococcus)
Genes are placed on KEGG's reference pathway by orthology. The organism may not use every step.
Only part of this genome's gene assignments is listed here.
Class: Metabolism > Biosynthesis of other secondary metabolites

Reactions:
* D-Glucose 1-phosphate => dTDP-glucose. dTTP + D-Glucose 1-phosphate <=> Diphosphate + dTDP-glucose (R02328, EC 2.7.7.24). Catalysed by glucose-1-phosphate thymidylyltransferase: rfbA (JVH1_09160), rfbA (JVH1_15975).
* dTDP-glucose => dTDP-4-oxo-6-deoxy-D-glucose. dTDP-glucose <=> dTDP-4-oxo-6-deoxy-D-glucose + H2O (R06513, EC 4.2.1.46). Catalysed by dTDP-glucose 4,6-dehydratase: rfbB (JVH1_09170), rfbB (JVH1_15970).
